One subsystem of AGORA2 Escherichia coli KTE29, a genome-scale metabolic model of Escherichia coli KTE29, version 2.01: 1156 reactions (part 1 of 5).

1. 1,5-Diaminopentane diffusion extracellular to periplasm
   1,5-Diaminopentane [extracellular space] ⇌ 1,5-Diaminopentane [periplasm]

2. Lysine/Cadaverine antiporter, periplasmatic
   1,5-Diaminopentane [cytosol] + H+ [periplasm] + L-lysine [periplasm] ⇌ 1,5-Diaminopentane [periplasm] + H+ [cytosol] + L-lysine [cytosol]

3. L-lysine reversible transport via proton symport, periplasmatic
   H+ [periplasm] + L-lysine [periplasm] ⇌ H+ [cytosol] + L-lysine [cytosol]

4. L-lysine transport out via proton antiport (cytoplasm to extracellular), periplasmatic
   H+ [periplasm] + L-lysine [cytosol] → H+ [cytosol] + L-lysine [periplasm]

5. L-lysine diffusion extracellular to periplasm
   L-lysine [extracellular space] ⇌ L-lysine [periplasm]

6. 1,5-Diaminopentane (cadaverine) export, periplasmatic
   1,5-Diaminopentane [cytosol] → 1,5-Diaminopentane [periplasm]

7. 1-hydroxy S-ibuprofen-glucuronide diffusion extracellular to periplasm
   1-hydroxy S-ibuprofen-glucuronide [extracellular space] ⇌ 1-hydroxy S-ibuprofen-glucuronide [periplasm]

8. Glucuronate transport in via proton symport (in),1-hydroxy S-ibuprofen-glucuronide, periplasmatic
   1-hydroxy S-ibuprofen-glucuronide [periplasm] + H+ [periplasm] → 1-hydroxy S-ibuprofen-glucuronide [cytosol] + H+ [cytosol]

9. beta-glucuronidase reaction product export,1-hydroxy S-ibuprofen, periplasmatic
   1-hydroxy S-ibuprofen [cytosol] → 1-hydroxy S-ibuprofen [periplasm]

10. 1-hydroxy S-ibuprofen diffusion extracellular to periplasm
   1-hydroxy S-ibuprofen [extracellular space] ⇌ 1-hydroxy S-ibuprofen [periplasm]

11. 1-OH-midazolam-glucuronide diffusion extracellular to periplasm
   1-OH-midazolam-glucuronide [extracellular space] ⇌ 1-OH-midazolam-glucuronide [periplasm]

12. Glucuronate transport in via proton symport 1-OH-midazolam-glucuronide, periplasmatic
   1-OH-midazolam-glucuronide [periplasm] + H+ [periplasm] → 1-OH-midazolam-glucuronide [cytosol] + H+ [cytosol]

13. beta-glucuronidase reaction product export 1-OH-midazolam, periplasmatic
   1-OH-midazolam [cytosol] → 1-OH-midazolam [periplasm]

14. 1-OH-midazolam diffusion extracellular to periplasm
   1-OH-midazolam [extracellular space] ⇌ 1-OH-midazolam [periplasm]

15. 2-Dehydro-3-deoxy-D-gluconate diffusion extracellular to periplasm
   2-Dehydro-3-deoxy-D-gluconate [extracellular space] ⇌ 2-Dehydro-3-deoxy-D-gluconate [periplasm]

16. 2-dehydro-3-deoxy-D-gluconate transport via proton symport, reversible, periplasmatic
   2-Dehydro-3-deoxy-D-gluconate [periplasm] + H+ [periplasm] ⇌ 2-Dehydro-3-deoxy-D-gluconate [cytosol] + H+ [cytosol]

17. 2-Demethylmenaquinone 8 diffusion extracellular to periplasm
   2-Demethylmenaquinone 8 [extracellular space] ⇌ 2-Demethylmenaquinone 8 [periplasm]

18. 2-Demethylmenaquinone 8 uptake via ABC transporter, periplasmatic
   2-Demethylmenaquinone 8 [periplasm] + ATP [cytosol] + H2O [cytosol] → 2-Demethylmenaquinone 8 [cytosol] + ADP [cytosol] + H+ [cytosol] + phosphate [cytosol]

19. 2-hydroxy-atorvastatin-acyl-glucuronide diffusion extracellular to periplasm
   2-hydroxy-atorvastatin-acyl-glucuronide [extracellular space] ⇌ 2-hydroxy-atorvastatin-acyl-glucuronide [periplasm]

20. Glucuronate transport in via proton symport 2-hydroxy-atorvastatin-acyl-glucuronide, periplasmatic
   2-hydroxy-atorvastatin-acyl-glucuronide [periplasm] + H+ [periplasm] → 2-hydroxy-atorvastatin-acyl-glucuronide [cytosol] + H+ [cytosol]

21. beta-glucuronidase reaction product export 2-hydroxy-atorvastatin-acid / ortho-hydroxy-atorvastatin acid, periplasmatic
   2-hydroxy-atorvastatin-acid / ortho-hydroxy-atorvastatin acid [cytosol] → 2-hydroxy-atorvastatin-acid / ortho-hydroxy-atorvastatin acid [periplasm]

22. 2-hydroxy-atorvastatin-acid / ortho-hydroxy-atorvastatin acid diffusion extracellular to periplasm
   2-hydroxy-atorvastatin-acid / ortho-hydroxy-atorvastatin acid [extracellular space] ⇌ 2-hydroxy-atorvastatin-acid / ortho-hydroxy-atorvastatin acid [periplasm]

23. 2-hydroxy-atorvastatin-lactone-glucuronide diffusion extracellular to periplasm
   2-hydroxy-atorvastatin-lactone-glucuronide [extracellular space] ⇌ 2-hydroxy-atorvastatin-lactone-glucuronide [periplasm]

24. Glucuronate transport in via proton symport 2-hydroxy-atorvastatin-lactone-glucuronide, periplasmatic
   2-hydroxy-atorvastatin-lactone-glucuronide [periplasm] + H+ [periplasm] → 2-hydroxy-atorvastatin-lactone-glucuronide [cytosol] + H+ [cytosol]

25. beta-glucuronidase reaction product export 2-hydroxy-atorvastatin-lactone / ortho-hydroxy-atorvastatin lactone, periplasmatic
   2-hydroxy-atorvastatin-lactone / ortho-hydroxy-atorvastatin lactone [cytosol] → 2-hydroxy-atorvastatin-lactone / ortho-hydroxy-atorvastatin lactone [periplasm]

26. 2-hydroxy-atorvastatin-lactone / ortho-hydroxy-atorvastatin lactone diffusion extracellular to periplasm
   2-hydroxy-atorvastatin-lactone / ortho-hydroxy-atorvastatin lactone [extracellular space] ⇌ 2-hydroxy-atorvastatin-lactone / ortho-hydroxy-atorvastatin lactone [periplasm]

27. 2-hydroxy S-ibuprofen-glucuronide diffusion extracellular to periplasm
   2-hydroxy S-ibuprofen-glucuronide [extracellular space] ⇌ 2-hydroxy S-ibuprofen-glucuronide [periplasm]

28. Glucuronate transport in via proton symport (in),2-hydroxy S-ibuprofen-glucuronide, periplasmatic
   2-hydroxy S-ibuprofen-glucuronide [periplasm] + H+ [periplasm] → 2-hydroxy S-ibuprofen-glucuronide [cytosol] + H+ [cytosol]

29. beta-glucuronidase reaction product export,2-hydroxy-S-ibuprofen, periplasmatic
   2-hydroxy-S-ibuprofen [cytosol] → 2-hydroxy-S-ibuprofen [periplasm]

30. 2-hydroxy-S-ibuprofen diffusion extracellular to periplasm
   2-hydroxy-S-ibuprofen [extracellular space] ⇌ 2-hydroxy-S-ibuprofen [periplasm]

31. 2-Hydroxyphenylacetate diffusion extracellular to periplasm
   2-Hydroxyphenylacetate [extracellular space] ⇌ 2-Hydroxyphenylacetate [periplasm]

32. 2-Hydroxyphenylacetate transport in via proton symport reversible, periplasmatic
   2-Hydroxyphenylacetate [periplasm] + H+ [periplasm] ⇌ 2-Hydroxyphenylacetate [cytosol] + H+ [cytosol]

33. 2-Oxobutanoate diffusion extracellular to periplasm
   2-Oxobutanoate [extracellular space] ⇌ 2-Oxobutanoate [periplasm]

34. 2-Oxobutanoate transport via proton symport, reversible, periplasmatic
   2-Oxobutanoate [periplasm] + H+ [periplasm] ⇌ 2-Oxobutanoate [cytosol] + H+ [cytosol]

35. 2-Hydroxy Carbamazepine Glucuronide diffusion extracellular to periplasm
   2-Hydroxy Carbamazepine Glucuronide [extracellular space] ⇌ 2-Hydroxy Carbamazepine Glucuronide [periplasm]

36. Glucuronate transport in via proton symport 2-Hydroxy Carbamazepine Glucuronide, periplasmatic
   2-Hydroxy Carbamazepine Glucuronide [periplasm] + H+ [periplasm] → 2-Hydroxy Carbamazepine Glucuronide [cytosol] + H+ [cytosol]

37. beta-glucuronidase reaction product export 2-Hydroxycarbamazepine, periplasmatic
   2-Hydroxycarbamazepine [cytosol] → 2-Hydroxycarbamazepine [periplasm]

38. 2-Hydroxycarbamazepine diffusion extracellular to periplasm
   2-Hydroxycarbamazepine [extracellular space] ⇌ 2-Hydroxycarbamazepine [periplasm]

39. 2-Hydroxymetronidazole Glucuronide diffusion extracellular to periplasm
   2-Hydroxymetronidazole Glucuronide [extracellular space] ⇌ 2-Hydroxymetronidazole Glucuronide [periplasm]

40. Glucuronate transport in via proton symport 2-Hydroxymetronidazole Glucuronide, periplasmatic
   2-Hydroxymetronidazole Glucuronide [periplasm] + H+ [periplasm] → 2-Hydroxymetronidazole Glucuronide [cytosol] + H+ [cytosol]

41. beta-glucuronidase reaction product export 2-Hydroxymetronidazole, periplasmatic
   2-Hydroxymetronidazole [cytosol] → 2-Hydroxymetronidazole [periplasm]

42. 2-Hydroxymetronidazole diffusion extracellular to periplasm
   2-Hydroxymetronidazole [extracellular space] ⇌ 2-Hydroxymetronidazole [periplasm]

43. (3,4-dihydroxyphenyl)acetate diffusion extracellular to periplasm
   (3,4-dihydroxyphenyl)acetate [extracellular space] ⇌ (3,4-dihydroxyphenyl)acetate [periplasm]

44. (3,4-dihydroxyphenyl)acetate transport in via proton symport reversible, periplasmatic
   (3,4-dihydroxyphenyl)acetate [periplasm] + H+ [periplasm] ⇌ (3,4-dihydroxyphenyl)acetate [cytosol] + H+ [cytosol]

45. L-dopa diffusion extracellular to periplasm
   L-dopa [extracellular space] ⇌ L-dopa [periplasm]

46. L-Dopa/Dopamine antiport, periplasmatic
   L-dopa [periplasm] + Dopamine [cytosol] ⇌ L-dopa [cytosol] + Dopamine [periplasm]

47. Dopamine diffusion extracellular to periplasm
   Dopamine [extracellular space] ⇌ Dopamine [periplasm]

48. 3-hydroxy S-ibuprofen-glucuronide diffusion extracellular to periplasm
   3-hydroxy S-ibuprofen-glucuronide [extracellular space] ⇌ 3-hydroxy S-ibuprofen-glucuronide [periplasm]

49. Glucuronate transport in via proton symport (in),3-hydroxy S-ibuprofen-glucuronide, periplasmatic
   3-hydroxy S-ibuprofen-glucuronide [periplasm] + H+ [periplasm] → 3-hydroxy S-ibuprofen-glucuronide [cytosol] + H+ [cytosol]

50. beta-glucuronidase reaction product export,3-hydroxy S-ibuprofen, periplasmatic
   3-hydroxy S-ibuprofen [cytosol] → 3-hydroxy S-ibuprofen [periplasm]

51. 3-hydroxy S-ibuprofen diffusion extracellular to periplasm
   3-hydroxy S-ibuprofen [extracellular space] ⇌ 3-hydroxy S-ibuprofen [periplasm]

52. 3-Hydroxyphenylacetate diffusion extracellular to periplasm
   3-Hydroxyphenylacetate [extracellular space] ⇌ 3-Hydroxyphenylacetate [periplasm]

53. 3-Hydroxyphenylacetate transport in via proton symport reversible, periplasmatic
   3-Hydroxyphenylacetate [periplasm] + H+ [periplasm] ⇌ 3-Hydroxyphenylacetate [cytosol] + H+ [cytosol]

54. beta-glucuronidase reaction product export 3-methoxy-acetaminophen, periplasmatic
   3-methoxy-acetaminophen [cytosol] → 3-methoxy-acetaminophen [periplasm]

55. 3-methoxy-acetaminophen diffusion extracellular to periplasm
   3-methoxy-acetaminophen [extracellular space] ⇌ 3-methoxy-acetaminophen [periplasm]

56. 3-Hydroxy Carbamazepine Glucuronide diffusion extracellular to periplasm
   3-Hydroxy Carbamazepine Glucuronide [extracellular space] ⇌ 3-Hydroxy Carbamazepine Glucuronide [periplasm]

57. Glucuronate transport in via proton symport 3-Hydroxy Carbamazepine Glucuronide, periplasmatic
   3-Hydroxy Carbamazepine Glucuronide [periplasm] + H+ [periplasm] → 3-Hydroxy Carbamazepine Glucuronide [cytosol] + H+ [cytosol]

58. beta-glucuronidase reaction product export 3-Hydroxycarbamazepine, periplasmatic
   3-Hydroxycarbamazepine [cytosol] → 3-Hydroxycarbamazepine [periplasm]

59. 3-Hydroxycarbamazepine diffusion extracellular to periplasm
   3-Hydroxycarbamazepine [extracellular space] ⇌ 3-Hydroxycarbamazepine [periplasm]

60. 3-Hydroxydesloratadine Glucuronide diffusion extracellular to periplasm
   3-Hydroxydesloratadine Glucuronide [extracellular space] ⇌ 3-Hydroxydesloratadine Glucuronide [periplasm]

61. Glucuronate transport in via proton symport 3-Hydroxydesloratadine Glucuronide, periplasmatic
   3-Hydroxydesloratadine Glucuronide [periplasm] + H+ [periplasm] → 3-Hydroxydesloratadine Glucuronide [cytosol] + H+ [cytosol]

62. beta-glucuronidase reaction product export 3-Hydroxydesloratadine, periplasmatic
   3-Hydroxydesloratadine [cytosol] → 3-Hydroxydesloratadine [periplasm]

63. 3-Hydroxydesloratadine diffusion extracellular to periplasm
   3-Hydroxydesloratadine [extracellular space] ⇌ 3-Hydroxydesloratadine [periplasm]

64. 3-Hydroxy N-Desethylamiodarone Glucuronide (3-Hydroxy_MDEA_Glc) (M15) diffusion extracellular to periplasm
   3-Hydroxy N-Desethylamiodarone Glucuronide (3-Hydroxy_MDEA_Glc) (M15) [extracellular space] ⇌ 3-Hydroxy N-Desethylamiodarone Glucuronide (3-Hydroxy_MDEA_Glc) (M15) [periplasm]

65. Glucuronate transport in via proton symport 3-Hydroxy N-Desethylamiodarone Glucuronide (3-Hydroxy_MDEA_Glc) (M15), periplasmatic
   3-Hydroxy N-Desethylamiodarone Glucuronide (3-Hydroxy_MDEA_Glc) (M15) [periplasm] + H+ [periplasm] → 3-Hydroxy N-Desethylamiodarone Glucuronide (3-Hydroxy_MDEA_Glc) (M15) [cytosol] + H+ [cytosol]

66. beta-glucuronidase reaction product export 3-Hydroxy N-Desethylamiodarone (3-Hydroxy_MDEA) (M8), periplasmatic
   3-Hydroxy N-Desethylamiodarone (3-Hydroxy_MDEA) (M8) [cytosol] → 3-Hydroxy N-Desethylamiodarone (3-Hydroxy_MDEA) (M8) [periplasm]

67. 3-Hydroxy N-Desethylamiodarone (3-Hydroxy_MDEA) (M8) diffusion extracellular to periplasm
   3-Hydroxy N-Desethylamiodarone (3-Hydroxy_MDEA) (M8) [extracellular space] ⇌ 3-Hydroxy N-Desethylamiodarone (3-Hydroxy_MDEA) (M8) [periplasm]

68. 3-Hydroxymorphinan O-Glucuronide diffusion extracellular to periplasm
   3-Hydroxymorphinan O-Glucuronide [extracellular space] ⇌ 3-Hydroxymorphinan O-Glucuronide [periplasm]

69. Glucuronate transport in via proton symport 3-Hydroxymorphinan O-Glucuronide, periplasmatic
   3-Hydroxymorphinan O-Glucuronide [periplasm] + H+ [periplasm] → 3-Hydroxymorphinan O-Glucuronide [cytosol] + H+ [cytosol]

70. beta-glucuronidase reaction product export 3-Hydroxymorphinan, periplasmatic
   3-Hydroxymorphinan [cytosol] → 3-Hydroxymorphinan [periplasm]

71. 3-Hydroxymorphinan diffusion extracellular to periplasm
   3-Hydroxymorphinan [extracellular space] ⇌ 3-Hydroxymorphinan [periplasm]

72. 4-Aminobutanoate diffusion extracellular to periplasm
   4-Aminobutanoate [extracellular space] ⇌ 4-Aminobutanoate [periplasm]

73. 4-aminobutyrate reversible transport in via proton symport, irreversible, periplasmatic
   4-Aminobutanoate [periplasm] + H+ [periplasm] → 4-Aminobutanoate [cytosol] + H+ [cytosol]

74. 4-aminobutyrate/glutamate antiport, periplasmatic
   4-Aminobutanoate [cytosol] + L-glutamate [periplasm] ⇌ 4-Aminobutanoate [periplasm] + L-glutamate [cytosol]

75. 4-Aminobenzoate diffusion extracellular to periplasm
   4-Aminobenzoate [extracellular space] ⇌ 4-Aminobenzoate [periplasm]

76. 4-aminobenzoic acid transport via proton symport, periplasmatic
   4-Aminobenzoate [periplasm] + H+ [periplasm] → 4-Aminobenzoate [cytosol] + H+ [cytosol]

77. 4-Dehydroxytempol 1-O-Glucuronide diffusion extracellular to periplasm
   4-Dehydroxytempol 1-O-Glucuronide [extracellular space] ⇌ 4-Dehydroxytempol 1-O-Glucuronide [periplasm]

78. Glucuronate transport in via proton symport 4-Dehydroxytempol 1-O-Glucuronide, periplasmatic
   4-Dehydroxytempol 1-O-Glucuronide [periplasm] + H+ [periplasm] → 4-Dehydroxytempol 1-O-Glucuronide [cytosol] + H+ [cytosol]

79. beta-glucuronidase reaction product export 4-Dehydroxytempol, periplasmatic
   4-Dehydroxytempol [cytosol] → 4-Dehydroxytempol [periplasm]

80. 4-Dehydroxytempol diffusion extracellular to periplasm
   4-Dehydroxytempol [extracellular space] ⇌ 4-Dehydroxytempol [periplasm]

81. 4-OH-midazolam-glucuronide diffusion extracellular to periplasm
   4-OH-midazolam-glucuronide [extracellular space] ⇌ 4-OH-midazolam-glucuronide [periplasm]

82. Glucuronate transport in via proton symport 4-OH-midazolam-glucuronide, periplasmatic
   4-OH-midazolam-glucuronide [periplasm] + H+ [periplasm] → 4-OH-midazolam-glucuronide [cytosol] + H+ [cytosol]

83. (4-hydroxyphenyl)acetaldehyde diffusion extracellular to periplasm
   (4-hydroxyphenyl)acetaldehyde [extracellular space] ⇌ (4-hydroxyphenyl)acetaldehyde [periplasm]

84. (4-hydroxyphenyl)acetaldehyde transport in via proton symport reversible, periplasmatic
   (4-hydroxyphenyl)acetaldehyde [periplasm] + H+ [periplasm] ⇌ (4-hydroxyphenyl)acetaldehyde [cytosol] + H+ [cytosol]

85. beta-glucuronidase reaction product export 4-OH-midazolam, periplasmatic
   4-OH-midazolam [cytosol] → 4-OH-midazolam [periplasm]

86. 4-OH-midazolam diffusion extracellular to periplasm
   4-OH-midazolam [extracellular space] ⇌ 4-OH-midazolam [periplasm]

87. 4-Hydroxydiclofenac Glucuronide diffusion extracellular to periplasm
   4-Hydroxydiclofenac Glucuronide [extracellular space] ⇌ 4-Hydroxydiclofenac Glucuronide [periplasm]

88. Glucuronate transport in via proton symport 4-Hydroxydiclofenac Glucuronide, periplasmatic
   4-Hydroxydiclofenac Glucuronide [periplasm] + H+ [periplasm] → 4-Hydroxydiclofenac Glucuronide [cytosol] + H+ [cytosol]

89. beta-glucuronidase reaction product export 4-Hydroxydiclofenac, periplasmatic
   4-Hydroxydiclofenac [cytosol] → 4-Hydroxydiclofenac [periplasm]

90. 4-Hydroxydiclofenac diffusion extracellular to periplasm
   4-Hydroxydiclofenac [extracellular space] ⇌ 4-Hydroxydiclofenac [periplasm]

91. 4-Hydroxybenzyl Ketoprofen Glucuronide diffusion extracellular to periplasm
   4-Hydroxybenzyl Ketoprofen Glucuronide [extracellular space] ⇌ 4-Hydroxybenzyl Ketoprofen Glucuronide [periplasm]

92. Glucuronate transport in via proton symport 4-Hydroxybenzyl Ketoprofen Glucuronide, periplasmatic
   4-Hydroxybenzyl Ketoprofen Glucuronide [periplasm] + H+ [periplasm] → 4-Hydroxybenzyl Ketoprofen Glucuronide [cytosol] + H+ [cytosol]

93. beta-glucuronidase reaction product export 4-Hydroxybenzyl Ketoprofen, periplasmatic
   4-Hydroxybenzyl Ketoprofen [cytosol] → 4-Hydroxybenzyl Ketoprofen [periplasm]

94. 4-Hydroxybenzyl Ketoprofen diffusion extracellular to periplasm
   4-Hydroxybenzyl Ketoprofen [extracellular space] ⇌ 4-Hydroxybenzyl Ketoprofen [periplasm]

95. 4-Hydroxy Levamisole Glucuronide diffusion extracellular to periplasm
   4-Hydroxy Levamisole Glucuronide [extracellular space] ⇌ 4-Hydroxy Levamisole Glucuronide [periplasm]

96. Glucuronate transport in via proton symport 4-Hydroxy Levamisole Glucuronide, periplasmatic
   4-Hydroxy Levamisole Glucuronide [periplasm] + H+ [periplasm] → 4-Hydroxy Levamisole Glucuronide [cytosol] + H+ [cytosol]

97. beta-glucuronidase reaction product export 4-Hydroxy Levamisole (M1), periplasmatic
   4-Hydroxy Levamisole (M1) [cytosol] → 4-Hydroxy Levamisole (M1) [periplasm]

98. 4-Hydroxy Levamisole (M1) diffusion extracellular to periplasm
   4-Hydroxy Levamisole (M1) [extracellular space] ⇌ 4-Hydroxy Levamisole (M1) [periplasm]

99. 4-Hydroxymethamphetamine Glucuronide diffusion extracellular to periplasm
   4-Hydroxymethamphetamine Glucuronide [extracellular space] ⇌ 4-Hydroxymethamphetamine Glucuronide [periplasm]

100. Glucuronate transport in via proton symport 4-Hydroxymethamphetamine Glucuronide, periplasmatic
   4-Hydroxymethamphetamine Glucuronide [periplasm] + H+ [periplasm] → 4-Hydroxymethamphetamine Glucuronide [cytosol] + H+ [cytosol]

101. beta-glucuronidase reaction product export 4-Hydroxymethamphetamine, periplasmatic
   4-Hydroxymethamphetamine [cytosol] → 4-Hydroxymethamphetamine [periplasm]

102. 4-Hydroxymethamphetamine diffusion extracellular to periplasm
   4-Hydroxymethamphetamine [extracellular space] ⇌ 4-Hydroxymethamphetamine [periplasm]

103. 4-Hydroxypropranolol Glucuronide diffusion extracellular to periplasm
   4-Hydroxypropranolol Glucuronide [extracellular space] ⇌ 4-Hydroxypropranolol Glucuronide [periplasm]

104. Glucuronate transport in via proton symport 4-Hydroxypropranolol Glucuronide, periplasmatic
   4-Hydroxypropranolol Glucuronide [periplasm] + H+ [periplasm] → 4-Hydroxypropranolol Glucuronide [cytosol] + H+ [cytosol]

105. beta-glucuronidase reaction product export 4-Hydroxypropanolol, periplasmatic
   4-Hydroxypropanolol [cytosol] → 4-Hydroxypropanolol [periplasm]

106. 4-Hydroxypropanolol diffusion extracellular to periplasm
   4-Hydroxypropanolol [extracellular space] ⇌ 4-Hydroxypropanolol [periplasm]

107. 4-Hydroxy Triazolam Glucuronide diffusion extracellular to periplasm
   4-Hydroxy Triazolam Glucuronide [extracellular space] ⇌ 4-Hydroxy Triazolam Glucuronide [periplasm]

108. Glucuronate transport in via proton symport 4-Hydroxy Triazolam Glucuronide, periplasmatic
   4-Hydroxy Triazolam Glucuronide [periplasm] + H+ [periplasm] → 4-Hydroxy Triazolam Glucuronide [cytosol] + H+ [cytosol]

109. beta-glucuronidase reaction product export 4-Hydroxytriazolam, periplasmatic
   4-Hydroxytriazolam [cytosol] → 4-Hydroxytriazolam [periplasm]

110. 4-Hydroxytriazolam diffusion extracellular to periplasm
   4-Hydroxytriazolam [extracellular space] ⇌ 4-Hydroxytriazolam [periplasm]

111. 4-Hydroxyvoriconazole Glucuronide diffusion extracellular to periplasm
   4-Hydroxyvoriconazole Glucuronide [extracellular space] ⇌ 4-Hydroxyvoriconazole Glucuronide [periplasm]

112. Glucuronate transport in via proton symport 4-Hydroxyvoriconazole Glucuronide, periplasmatic
   4-Hydroxyvoriconazole Glucuronide [periplasm] + H+ [periplasm] → 4-Hydroxyvoriconazole Glucuronide [cytosol] + H+ [cytosol]

113. beta-glucuronidase reaction product export 4-Hydroxyvoriconazole, periplasmatic
   4-Hydroxyvoriconazole [cytosol] → 4-Hydroxyvoriconazole [periplasm]

114. 4-Hydroxyvoriconazole diffusion extracellular to periplasm
   4-Hydroxyvoriconazole [extracellular space] ⇌ 4-Hydroxyvoriconazole [periplasm]

115. 5-aminosalicylic acid (Mesalamine) diffusion extracellular to periplasm
   5-Aminosalicylic Acid (Mesalamine) [extracellular space] ⇌ 5-Aminosalicylic Acid (Mesalamine) [periplasm]

116. 5-aminosalicylic acid permease, periplasmatic
   5-Aminosalicylic Acid (Mesalamine) [periplasm] ⇌ 5-Aminosalicylic Acid (Mesalamine) [cytosol]

117. 5-Fluorouracil diffusion extracellular to periplasm
   5-Fluorouracil [extracellular space] ⇌ 5-Fluorouracil [periplasm]

118. 5-Fluorouracil transport via Faciliated Diffusion, periplasmatic
   5-Fluorouracil [periplasm] ⇌ 5-Fluorouracil [cytosol]

119. 5-Methyltetrahydrofolate diffusion extracellular to periplasm
   5-Methyltetrahydrofolate [extracellular space] ⇌ 5-Methyltetrahydrofolate [periplasm]

120. 5-hydroxy-fluvastatin-glucuronide diffusion extracellular to periplasm
   5-hydroxy-fluvastatin-glucuronide [extracellular space] ⇌ 5-hydroxy-fluvastatin-glucuronide [periplasm]

121. Glucuronate transport in via proton symport 5-hydroxy-fluvastatin-glucuronide, periplasmatic
   5-hydroxy-fluvastatin-glucuronide [periplasm] + H+ [periplasm] → 5-hydroxy-fluvastatin-glucuronide [cytosol] + H+ [cytosol]

122. beta-glucuronidase reaction product export 5-hydroxy-fluvastatin, periplasmatic
   5-hydroxy-fluvastatin [cytosol] → 5-hydroxy-fluvastatin [periplasm]

123. 5-hydroxy-fluvastatin diffusion extracellular to periplasm
   5-hydroxy-fluvastatin [extracellular space] ⇌ 5-hydroxy-fluvastatin [periplasm]

124. 5-Hydroxy-Sulfapyridine-O-Glucuronide diffusion extracellular to periplasm
   5-Hydroxy-Sulfapyridine-O-Glucuronide [extracellular space] ⇌ 5-Hydroxy-Sulfapyridine-O-Glucuronide [periplasm]

125. Glucuronate transport in via proton symport 5-Hydroxy-Sulfapyridine-O-Glucuronide, periplasmatic
   5-Hydroxy-Sulfapyridine-O-Glucuronide [periplasm] + H+ [periplasm] → 5-Hydroxy-Sulfapyridine-O-Glucuronide [cytosol] + H+ [cytosol]

126. beta-glucuronidase reaction product export 5-Hydroxy-Sulfapyridine, periplasmatic
   5-Hydroxy-Sulfapyridine [cytosol] → 5-Hydroxy-Sulfapyridine [periplasm]

127. 5-Hydroxy-Sulfapyridine diffusion extracellular to periplasm
   5-Hydroxy-Sulfapyridine [extracellular space] ⇌ 5-Hydroxy-Sulfapyridine [periplasm]

128. 6-beta-OH-gliclazide-glucuronide diffusion extracellular to periplasm
   6-beta-OH-gliclazide-glucuronide [extracellular space] ⇌ 6-beta-OH-gliclazide-glucuronide [periplasm]

129. Glucuronate transport in via proton symport 6-beta-OH-gliclazide-glucuronide, periplasmatic
   6-beta-OH-gliclazide-glucuronide [periplasm] + H+ [periplasm] → 6-beta-OH-gliclazide-glucuronide [cytosol] + H+ [cytosol]

130. beta-glucuronidase reaction product export 6-beta-OH-gliclazide, periplasmatic
   6-beta-OH-gliclazide [cytosol] → 6-beta-OH-gliclazide [periplasm]

131. 6-beta-OH-gliclazide diffusion extracellular to periplasm
   6-beta-OH-gliclazide [extracellular space] ⇌ 6-beta-OH-gliclazide [periplasm]

132. 6-hydroxy-fluvastatin-glucuronide diffusion extracellular to periplasm
   6-hydroxy-fluvastatin-glucuronide [extracellular space] ⇌ 6-hydroxy-fluvastatin-glucuronide [periplasm]

133. Glucuronate transport in via proton symport 6-hydroxy-fluvastatin-glucuronide, periplasmatic
   6-hydroxy-fluvastatin-glucuronide [periplasm] + H+ [periplasm] → 6-hydroxy-fluvastatin-glucuronide [cytosol] + H+ [cytosol]

134. beta-glucuronidase reaction product export 6-hydroxy-fluvastatin, periplasmatic
   6-hydroxy-fluvastatin [cytosol] → 6-hydroxy-fluvastatin [periplasm]

135. 6-hydroxy-fluvastatin diffusion extracellular to periplasm
   6-hydroxy-fluvastatin [extracellular space] ⇌ 6-hydroxy-fluvastatin [periplasm]

136. 7-Aminoclonazepam diffusion extracellular to periplasm
   7-Aminoclonazepam [extracellular space] ⇌ 7-Aminoclonazepam [periplasm]

137. 7-beta-OH-gliclazide-glucuronide diffusion extracellular to periplasm
   7-beta-OH-gliclazide-glucuronide [extracellular space] ⇌ 7-beta-OH-gliclazide-glucuronide [periplasm]

138. Glucuronate transport in via proton symport (in),7-beta-OH-gliclazide-glucuronide, periplasmatic
   7-beta-OH-gliclazide-glucuronide [periplasm] + H+ [periplasm] → 7-beta-OH-gliclazide-glucuronide [cytosol] + H+ [cytosol]

139. beta-glucuronidase reaction product export,7-beta-OH-gliclazide, periplasmatic
   7-beta-OH-gliclazide [cytosol] → 7-beta-OH-gliclazide [periplasm]

140. 7-beta-OH-gliclazide diffusion extracellular to periplasm
   7-beta-OH-gliclazide [extracellular space] ⇌ 7-beta-OH-gliclazide [periplasm]

141. 7-Dehydrochenodeoxycholate diffusion extracellular to periplasm
   7-Dehydrochenodeoxycholate [extracellular space] ⇌ 7-Dehydrochenodeoxycholate [periplasm]

142. 3alpha,12alpha-Dihydroxy-7-oxo-5beta-cholanate diffusion extracellular to periplasm
   3alpha,12alpha-Dihydroxy-7-oxo-5beta-cholanate [extracellular space] ⇌ 3alpha,12alpha-Dihydroxy-7-oxo-5beta-cholanate [periplasm]

143. Bile acid transport, 7-Dehydrocholate, periplasmatic
   3alpha,12alpha-Dihydroxy-7-oxo-5beta-cholanate [periplasm] + H+ [periplasm] ⇌ 3alpha,12alpha-Dihydroxy-7-oxo-5beta-cholanate [cytosol] + H+ [cytosol]

144. 7-hydroxy-Efavirenz Glucuronide diffusion extracellular to periplasm
   7-hydroxy-Efavirenz Glucuronide [extracellular space] ⇌ 7-hydroxy-Efavirenz Glucuronide [periplasm]

145. Glucuronate transport in via proton symport 7-hydroxy-Efavirenz Glucuronide, periplasmatic
   7-hydroxy-Efavirenz Glucuronide [periplasm] + H+ [periplasm] → 7-hydroxy-Efavirenz Glucuronide [cytosol] + H+ [cytosol]

146. beta-glucuronidase reaction product export 7-hydroxy-Efavirenz, periplasmatic
   7-hydroxy-Efavirenz [cytosol] → 7-hydroxy-Efavirenz [periplasm]

147. 7-hydroxy-Efavirenz diffusion extracellular to periplasm
   7-hydroxy-Efavirenz [extracellular space] ⇌ 7-hydroxy-Efavirenz [periplasm]

148. 8,14-Dihydroxyefavirenz Glucuronide diffusion extracellular to periplasm
   8,14-Dihydroxyefavirenz Glucuronide [extracellular space] ⇌ 8,14-Dihydroxyefavirenz Glucuronide [periplasm]

149. Glucuronate transport in via proton symport 8 14-Dihydroxyefavirenz Glucuronide, periplasmatic
   8,14-Dihydroxyefavirenz Glucuronide [periplasm] + H+ [periplasm] → 8,14-Dihydroxyefavirenz Glucuronide [cytosol] + H+ [cytosol]

150. beta-glucuronidase reaction product export 8 14-Dihydroxyefavirenz, periplasmatic
   8,14-Dihydroxyefavirenz [cytosol] → 8,14-Dihydroxyefavirenz [periplasm]

151. 8,14-Dihydroxyefavirenz diffusion extracellular to periplasm
   8,14-Dihydroxyefavirenz [extracellular space] ⇌ 8,14-Dihydroxyefavirenz [periplasm]

152. 8-hydroxy-Efavirenz Glucuronide diffusion extracellular to periplasm
   8-hydroxy-Efavirenz Glucuronide [extracellular space] ⇌ 8-hydroxy-Efavirenz Glucuronide [periplasm]

153. Glucuronate transport in via proton symport 8-hydroxy-Efavirenz Glucuronide, periplasmatic
   8-hydroxy-Efavirenz Glucuronide [periplasm] + H+ [periplasm] → 8-hydroxy-Efavirenz Glucuronide [cytosol] + H+ [cytosol]

154. beta-glucuronidase reaction product export 8-hydroxy-Efavirenz, periplasmatic
   8-hydroxy-Efavirenz [cytosol] → 8-hydroxy-Efavirenz [periplasm]

155. 8-hydroxy-Efavirenz diffusion extracellular to periplasm
   8-hydroxy-Efavirenz [extracellular space] ⇌ 8-hydroxy-Efavirenz [periplasm]

156. N-Acetyl-5-Aminosalicylic Acid permease, periplasmatic
   N-Acetyl-5-Aminosalicylic Acid [cytosol] ⇌ N-Acetyl-5-Aminosalicylic Acid [periplasm]

157. N-Acetyl-5-Aminosalicylic Acid diffusion extracellular to periplasm
   N-Acetyl-5-Aminosalicylic Acid [extracellular space] ⇌ N-Acetyl-5-Aminosalicylic Acid [periplasm]

158. acetaldehyde diffusion extracellular to periplasm
   Acetaldehyde [extracellular space] ⇌ Acetaldehyde [periplasm]

159. Acetaldehyde Reversible Transport, periplasmatic
   Acetaldehyde [periplasm] ⇌ Acetaldehyde [cytosol]

160. N-acetyl-D-glucosamine diffusion extracellular to periplasm
   N-acetyl-D-glucosamine [extracellular space] ⇌ N-acetyl-D-glucosamine [periplasm]

161. N-Acetyl-D-glucosamine transport via PEP:Pyr PTS, periplasmatic
   N-acetyl-D-glucosamine [periplasm] + Phosphoenolpyruvate [cytosol] → N-acetyl-D-glucosamine 6-phosphate(2-) [cytosol] + Pyruvate [cytosol]

162. N-Acetylisoniazid permease, periplasmatic
   N-Acetylisoniazid [cytosol] ⇌ N-Acetylisoniazid [periplasm]

163. N-Acetylisoniazid diffusion extracellular to periplasm
   N-Acetylisoniazid [extracellular space] ⇌ N-Acetylisoniazid [periplasm]

164. Acetaminophen glucuronide diffusion extracellular to periplasm
   Acetaminophen glucuronide [extracellular space] ⇌ Acetaminophen glucuronide [periplasm]

165. Glucuronate transport in via proton symport Acetaminophen glucuronide, periplasmatic
   Acetaminophen glucuronide [periplasm] + H+ [periplasm] → Acetaminophen glucuronide [cytosol] + H+ [cytosol]

166. Acetaminophen Glucuronide diffusion extracellular to periplasm
   Acetaminophen Glucuronide [extracellular space] ⇌ Acetaminophen Glucuronide [periplasm]

167. Glucuronate transport in via proton symport Acetaminophen Glucuronide, periplasmatic
   Acetaminophen Glucuronide [periplasm] + H+ [periplasm] → Acetaminophen Glucuronide [cytosol] + H+ [cytosol]

168. beta-glucuronidase reaction product export Acetaminophen, periplasmatic
   acetaminophen/ paracetamol [cytosol] → acetaminophen/ paracetamol [periplasm]

169. acetaminophen/ paracetamol diffusion extracellular to periplasm
   acetaminophen/ paracetamol [extracellular space] ⇌ acetaminophen/ paracetamol [periplasm]

170. Acetyl 4-Aminobenzoylglycine Glucuronide diffusion extracellular to periplasm
   Acetyl 4-Aminobenzoylglycine Glucuronide [extracellular space] ⇌ Acetyl 4-Aminobenzoylglycine Glucuronide [periplasm]

171. Glucuronate transport in via proton symport Acetyl 4-Aminobenzoylglycine Glucuronide, periplasmatic
   Acetyl 4-Aminobenzoylglycine Glucuronide [periplasm] + H+ [periplasm] → Acetyl 4-Aminobenzoylglycine Glucuronide [cytosol] + H+ [cytosol]

172. beta-glucuronidase reaction product export Acetyl 4-Aminobenzoylglycine, periplasmatic
   Acetyl 4-Aminobenzoylglycine [cytosol] → Acetyl 4-Aminobenzoylglycine [periplasm]

173. Acetyl 4-Aminobenzoylglycine diffusion extracellular to periplasm
   Acetyl 4-Aminobenzoylglycine [extracellular space] ⇌ Acetyl 4-Aminobenzoylglycine [periplasm]

174. acetate diffusion extracellular to periplasm
   Acetate [extracellular space] ⇌ Acetate [periplasm]

175. acetate transporter, periplasmatic
   Acetate [periplasm] ⇌ Acetate [cytosol]

176. Adenosine diffusion extracellular to periplasm
   Adenosine [extracellular space] ⇌ Adenosine [periplasm]

177. Adenosine Transport Cnt3, periplasmatic
   Adenosine [periplasm] + H+ [periplasm] ⇌ Adenosine [cytosol] + H+ [cytosol]

178. Adenosylcobalamin diffusion extracellular to periplasm
   Adenosylcobalamin [extracellular space] ⇌ Adenosylcobalamin [periplasm]

179. Adenosylcobalamin transport via ABC system, periplasmatic
   Adenosylcobalamin [periplasm] + ATP [cytosol] + H2O [cytosol] → Adenosylcobalamin [cytosol] + ADP [cytosol] + H+ [cytosol] + phosphate [cytosol]

180. Release of B12 by SIMPle Diffusion, periplasmatic
   Adenosylcobalamin [cytosol] → Adenosylcobalamin [periplasm]

181. 2-Oxoglutarate diffusion extracellular to periplasm
   2-Oxoglutarate [extracellular space] ⇌ 2-Oxoglutarate [periplasm]

182. 2-oxoglutarate reversible transport via symport, periplasmatic
   2-Oxoglutarate [periplasm] + H+ [periplasm] ⇌ 2-Oxoglutarate [cytosol] + H+ [cytosol]

183. L-alanyl-L-aspartate diffusion extracellular to periplasm
   L-alanyl-L-aspartate [extracellular space] ⇌ L-alanyl-L-aspartate [periplasm]

184. L-alanyl-L-aspartate transport via ABC system, periplasmatic
   L-alanyl-L-aspartate [periplasm] + ATP [cytosol] + H2O [cytosol] → ADP [cytosol] + L-alanyl-L-aspartate [cytosol] + H+ [cytosol] + phosphate [cytosol]

185. L-alanyl-L-glutamine diffusion extracellular to periplasm
   L-alanyl-L-glutamine [extracellular space] ⇌ L-alanyl-L-glutamine [periplasm]

186. L-alanyl-L-glutamine transport via ABC system, periplasmatic
   L-alanyl-L-glutamine [periplasm] + ATP [cytosol] + H2O [cytosol] → ADP [cytosol] + L-alanyl-L-glutamine [cytosol] + H+ [cytosol] + phosphate [cytosol]

187. L-alanyl-L-glutamate diffusion extracellular to periplasm
   L-alanyl-L-glutamate [extracellular space] ⇌ L-alanyl-L-glutamate [periplasm]

188. L-alanyl-L-glutamate transport via ABC system, periplasmatic
   L-alanyl-L-glutamate [periplasm] + ATP [cytosol] + H2O [cytosol] → ADP [cytosol] + L-alanyl-L-glutamate [cytosol] + H+ [cytosol] + phosphate [cytosol]

189. L-alanylglycine diffusion extracellular to periplasm
   L-alanylglycine [extracellular space] ⇌ L-alanylglycine [periplasm]

190. L-alanylglycine transport via ABC system, periplasmatic
   L-alanylglycine [periplasm] + ATP [cytosol] + H2O [cytosol] → ADP [cytosol] + L-alanylglycine [cytosol] + H+ [cytosol] + phosphate [cytosol]

191. L-alanyl-L-histidine diffusion extracellular to periplasm
   L-alanyl-L-histidine [extracellular space] ⇌ L-alanyl-L-histidine [periplasm]

192. L-alanyl-L-histidine transport via ABC system, periplasmatic
   L-alanyl-L-histidine [periplasm] + ATP [cytosol] + H2O [cytosol] → ADP [cytosol] + L-alanyl-L-histidine [cytosol] + H+ [cytosol] + phosphate [cytosol]

193. L-alanyl-L-leucine diffusion extracellular to periplasm
   L-alanyl-L-leucine [extracellular space] ⇌ L-alanyl-L-leucine [periplasm]

194. L-alanyl-L-leucine transport via ABC system, periplasmatic
   L-alanyl-L-leucine [periplasm] + ATP [cytosol] + H2O [cytosol] → ADP [cytosol] + L-alanyl-L-leucine [cytosol] + H+ [cytosol] + phosphate [cytosol]

195. L-alanyl-L-threonine diffusion extracellular to periplasm
   L-alanyl-L-threonine [extracellular space] ⇌ L-alanyl-L-threonine [periplasm]

196. L-alanyl-L-threonine transport via ABC system, periplasmatic
   L-alanyl-L-threonine [periplasm] + ATP [cytosol] + H2O [cytosol] → ADP [cytosol] + L-alanyl-L-threonine [cytosol] + H+ [cytosol] + phosphate [cytosol]

197. D-alanine diffusion extracellular to periplasm
   D-alanine [extracellular space] ⇌ D-alanine [periplasm]

198. D-Alanine Transport via Proton Symport, periplasmatic
   D-alanine [periplasm] + H+ [periplasm] ⇌ D-alanine [cytosol] + H+ [cytosol]

199. L-alanine diffusion extracellular to periplasm
   L-alanine [extracellular space] ⇌ L-alanine [periplasm]

200. Transport of Alanine via Pat4, periplasmatic
   L-alanine [periplasm] ⇌ L-alanine [cytosol]

201. L-alanine transport in via proton symport, periplasmatic
   L-alanine [periplasm] + H+ [periplasm] → L-alanine [cytosol] + H+ [cytosol]

202. Allantoin diffusion extracellular to periplasm
   Allantoin [extracellular space] ⇌ Allantoin [periplasm]

203. Allatoin transport in via proton symport, periplasmatic
   Allantoin [periplasm] + H+ [periplasm] ⇌ Allantoin [cytosol] + H+ [cytosol]

204. 4-Hydroxyalprazolam Glucuronide diffusion extracellular to periplasm
   4-Hydroxyalprazolam Glucuronide [extracellular space] ⇌ 4-Hydroxyalprazolam Glucuronide [periplasm]

205. Glucuronate transport in via proton symport 4-Hydroxyalprazolam Glucuronide, periplasmatic
   4-Hydroxyalprazolam Glucuronide [periplasm] + H+ [periplasm] → 4-Hydroxyalprazolam Glucuronide [cytosol] + H+ [cytosol]

206. beta-glucuronidase reaction product export 4-Hydroxyalprazolam, periplasmatic
   4-Hydroxyalprazolam [cytosol] → 4-Hydroxyalprazolam [periplasm]

207. 4-Hydroxyalprazolam diffusion extracellular to periplasm
   4-Hydroxyalprazolam [extracellular space] ⇌ 4-Hydroxyalprazolam [periplasm]

208. Alpha-Hydroxyalprazolam Glucuronide diffusion extracellular to periplasm
   Alpha-Hydroxyalprazolam Glucuronide [extracellular space] ⇌ Alpha-Hydroxyalprazolam Glucuronide [periplasm]

209. Glucuronate transport in via proton symport Alpha-Hydroxyalprazolam Glucuronide, periplasmatic
   Alpha-Hydroxyalprazolam Glucuronide [periplasm] + H+ [periplasm] → Alpha-Hydroxyalprazolam Glucuronide [cytosol] + H+ [cytosol]

210. beta-glucuronidase reaction product export Alpha-Hydroxyalprazolam, periplasmatic
   Alpha-Hydroxyalprazolam [cytosol] → Alpha-Hydroxyalprazolam [periplasm]

211. Alpha-Hydroxyalprazolam diffusion extracellular to periplasm
   Alpha-Hydroxyalprazolam [extracellular space] ⇌ Alpha-Hydroxyalprazolam [periplasm]

212. Desmethylalfentanil Glucuronide (AM14 Glucuronide) diffusion extracellular to periplasm
   Desmethylalfentanil Glucuronide (AM14 Glucuronide) [extracellular space] ⇌ Desmethylalfentanil Glucuronide (AM14 Glucuronide) [periplasm]

213. Glucuronate transport in via proton symport Desmethylalfentanil Glucuronide (AM14 Glucuronide), periplasmatic
   Desmethylalfentanil Glucuronide (AM14 Glucuronide) [periplasm] + H+ [periplasm] → Desmethylalfentanil Glucuronide (AM14 Glucuronide) [cytosol] + H+ [cytosol]

214. beta-glucuronidase reaction product export Desmethylalfentanil (AM14), periplasmatic
   Desmethylalfentanil (AM14) [cytosol] → Desmethylalfentanil (AM14) [periplasm]

Subsystem: Transport, periplasmatic